Pathway: Protein export - Streptococcus salivarius JIM8777
KEGG pathway stj03060
Organism: Streptococcus salivarius JIM8777 (Prokaryotes > Bacteria > Bacilli > Streptococcus)
Genes are placed on KEGG's reference pathway by orthology. The organism may not use every step.
Only part of this genome's gene assignments is listed here.
Class: Genetic Information Processing > Folding, sorting and degradation

Genes
secA (SALIVA_1464): protein translocase subunit secA [K03070; EC 7.4.2.8]
SALIVA_1800: protein translocase subunit secA [K03070; EC 7.4.2.8]
secE (SALIVA_0209): preprotein translocase subunit SecE [K03073]
sipB (SALIVA_1008): signal peptidase I [K03100; EC 3.4.21.89]
sipA (SALIVA_1836): signal peptidase I [K03100; EC 3.4.21.89]
lspA (SALIVA_0502): lipoprotein signal peptidase (prolipoprotein signal peptidase) (signal peptidase II) (SPase II) [K03101; EC 3.4.23.36]
SALIVA_1190: signal recognition particle subunit FFH/SRP54 (Srp54) [K03106; EC 3.6.5.4]
ftsY (SALIVA_1507): fused signal recognition particle receptor [K03110]
tatC (SALIVA_1076): sec-independent protein translocase protein TatC [K03118]
SALIVA_0243: preprotein translocase subunit YidC [K03217]
SALIVA_1878: cytochrome oxidase biogenesis (Oxa1) family protein, similar to SpoIIIJ, or Preprotein translocase subunit YidC [K03217]
